Aliivibrio_sp_S50_bc45_testmultiplegenomes (TheMEMOLab/SalmonMicrobialGenomeAtlas_SMGA): Sulfur metabolism
Organism: an organism or community that the file does not name
3 reactions and 7 genes.
The model file names no subsystems; reactions are grouped by the subsystem or pathway that their identifiers have in BiGG, VMH, KEGG or MetaCyc, so a group may be only a fragment of its pathway.

1. thiosulfate cyanide sulfurtranserase, EC 2.8.1.1
   Thiosulfate + Hydrogen cyanide ⇌ H+ + Sulfite + Thiocyanate  (cytosol)
   Genes: Aliivibrio_sp._S50_bc45__testmultiplegenomes.RAST.CDS.409

2. hydrogen sulfide NADP plus oxidoreductase, EC 1.8.1.2, 1.8.2.2
   3 H+ + 3 NADPH + Sulfite → 3 H2O + 3 NADP+ + Hydrogen sulfide  (cytosol)
   Genes: (Aliivibrio_sp._S50_bc45__testmultiplegenomes.RAST.CDS.850 or Aliivibrio_sp._S50_bc45__testmultiplegenomes.RAST.CDS.849) and Aliivibrio_sp._S50_bc45__testmultiplegenomes.RAST.CDS.848

3. adenosine 3 5 bisphosphate sulfite oxidized thioredoxin oxidoreductase 3 phosphoadenosine 5 phosphosulfate forming, EC 1.8.4.8
   3'-Phosphoadenylyl sulfate + Reduced thioredoxin → H+ + Adenosine 3',5'-bisphosphate + Sulfite + Oxidized thioredoxin  (cytosol)
   Genes: Aliivibrio_sp._S50_bc45__testmultiplegenomes.RAST.CDS.851 or (Aliivibrio_sp._S50_bc45__testmultiplegenomes.RAST.CDS.587 or Aliivibrio_sp._S50_bc45__testmultiplegenomes.RAST.CDS.3374)